EMBL GEMs Lactobacillus kalixensis DSM 16043: Pyruvate metabolism
Organism: Lactobacillus kalixensis DSM 16043
8 reactions and 7 genes.
The model file names no subsystems; reactions are grouped by the subsystem or pathway that their identifiers have in BiGG, VMH, KEGG or MetaCyc, so a group may be only a fragment of its pathway.

1. Acetate kinase, EC 2.7.2.15
   Acetate + ATP <=> Acetyl phosphate + ADP  (cytosol)
   Genes: WP_057797240.1

2. Phosphotransacetylase, EC 2.3.1.8
   Acetyl-CoA + Phosphate <=> Acetyl phosphate + CoA  (cytosol)
   Genes: WP_057798328.1

3. Alcohol dehydrogenase (ethanol), EC 1.1.1.71
   Ethanol + NAD+ <=> Acetaldehyde + H+ + NADH  (cytosol)

4. Acetaldehyde dehydrogenase (acetylating), EC 1.2.1.10
   Acetaldehyde + CoA + NAD+ <=> Acetyl-CoA + H+ + NADH  (cytosol)
   Genes: WP_057799534.1

5. Aldose reductase (acetol)
   Acetol + H+ + NADPH => (S)-Propane-1,2-diol + NADP+  (cytosol)

6. Lactate racemase, EC 5.1.2.1
   L-Lactate <=> D-Lactate  (cytosol)

7. D-lactate dehydrogenase, EC 1.1.1.28
   D-Lactate + NAD+ <=> H+ + NADH + Pyruvate  (cytosol)
   Genes: WP_057797985.1 or WP_057799584.1 or WP_057799809.1

8. Pyruvate Oxidase (2)
   H+ + H2O + 1.5 O2 + Phosphate + Pyruvate => Acetyl phosphate + CO2 + 2 Hydrogen peroxide  (cytosol)
   Genes: WP_057799233.1